One subsystem of AGORA2 Staphylococcus aureus subsp aureus IS 55, a genome-scale metabolic model of Staphylococcus aureus subsp aureus IS 55, version 2.01: 11 reactions and 12 genes.

reaction | equation | compartment | EC | gene rule | PMID
3-deoxy-D-arabino-heptulosonate 7-phosphate synthetase | D-Erythrose 4-phosphate + H2O + Phosphoenolpyruvate → 2-Dehydro-3-deoxy-D-arabino-heptonate 7-phosphate + phosphate | cytosol | 4.1.2.15 | unknown genes and IS55_1937 | -
3-dehydroquinate synthase | 2-Dehydro-3-deoxy-D-arabino-heptonate 7-phosphate → 3-Dehydroquinate + phosphate | cytosol | 4.2.3.4 | IS55_2728 | -
3-dehydroquinate dehydratase, irreversible | 3-Dehydroquinate → 3-Dehydroshikimate + H2O | cytosol | 4.2.1.10 | IS55_1584 | -
shikimate dehydrogenase | 3-Dehydroshikimate + H+ + NADPH ⇌ NADP+ + Shikimate | cytosol | 1.1.1.25 | IS55_0393 | -
shikimate kinase | ATP + Shikimate → ADP + H+ + Shikimate 5-phosphate | cytosol | 2.7.1.71 | 904777.3.1685_1.peg | -
3-phosphoshikimate 1-carboxyvinyltransferase | Phosphoenolpyruvate + Shikimate 5-phosphate ⇌ 5-O-(1-Carboxyvinyl)-3-phosphoshikimate + phosphate | cytosol | 2.5.1.19 | 904777.3.1943_6.peg | -
chorismate synthase | 5-O-(1-Carboxyvinyl)-3-phosphoshikimate → chorismate + phosphate | cytosol | 4.2.3.5 | 904777.3.1945_9.peg | -
chorismate mutase | chorismate → Prephenate | cytosol | 5.4.99.5 | 904777.3.2397_10.peg | -
L-arogenate:2-oxoglutarate aminotransferase | L-Arogenate + Oxaloacetate ⇌ L-aspartate + Prephenate | cytosol | 2.6.1.57 | 904777.3.1629_21.peg or 904777.3.459_21.peg or 904777.3.705_17.peg | -
prephenate dehydratase | H+ + Prephenate → CO2 + H2O + keto-phenylpyruvate | cytosol | 4.2.1.51 | 904777.3.2535_13.peg | -
Phenylalanine Transaminase | 2-Oxoglutarate + L-phenylalanine ⇌ L-glutamate + keto-phenylpyruvate | cytosol | 2.6.1.1, 2.6.1.42, 2.6.1.5, 2.6.1.57, 2.6.1.58, 2.6.1.9 | 904777.3.1629_21.peg or 904777.3.459_21.peg or 904777.3.705_17.peg | -

Subsystem: Phenylalanine metabolism